Lysine biosynthesis in Limosilactobacillus reuteri
Subsystem of Lactobacillus reuteri strain KLR2001 (Tjmoutinho/Lactobacillus), a genome-scale metabolic model of Limosilactobacillus reuteri. It holds 7 reactions and 4 genes.
The model file names no subsystems; reactions are grouped by the subsystem or pathway that their identifiers have in BiGG, VMH, KEGG or MetaCyc, so a group may be only a fragment of its pathway.

reaction | equation | compartment | EC | gene rule | PMID
N6-Acetyl-LL-2,6-diaminoheptanedioate amidohydrolase | H2O + N-acetyl-LL-2,6-diaminopimelate <-> Acetate + LL-2,6-Diaminopimelate | cytosol | 3.5.1.47 | 1598_._293_._peg_._467 | -
LL-2,6-Diaminoheptanedioate 2-epimerase | LL-2,6-Diaminopimelate <-> meso-2,6-Diaminopimelate | cytosol | 5.1.1.7 | 1598_._293_._peg_._471 | -
meso-2,6-diaminoheptanedioate carboxy-lyase (L-lysine-forming) | H+ + meso-2,6-Diaminopimelate <-> CO2 + L-Lysine | cytosol | 4.1.1.20 | 1598_._293_._peg_._469 | -
UDP-N-acetylmuramoyl-L-alanyl-D-glutamate:(L)-meso-2,6-diaminoheptanedioate gamma-ligase (ADP-forming) | ATP + meso-2,6-Diaminopimelate + UDP-N-acetylmuramoyl-L-alanyl-D-glutamate -> ADP + Phosphate + H+ + UDP-N-acetylmuramoyl-L-alanyl-D-gamma-glutamyl-meso-2-6-diaminopimelate | cytosol | 6.3.2.13 | - | -
UDP-N-acetylmuramoyl-L-alanyl-D-glutamyl-meso-2,6-diaminoheptanedioate:D-alanyl-D-alanine ligase(ADP-forming) | ATP + Ala-Ala + UDP-N-acetylmuramoyl-L-alanyl-D-gamma-glutamyl-meso-2-6-diaminopimelate -> ADP + Phosphate + H+ + UDP-N-acetylmuramoyl-L-alanyl-D-glutamyl-6-carboxy-L-lysyl-D-alanyl- D-alanine | cytosol | 6.3.2.10, 6.3.2.15 | - | -
rxn03012 | L-2-Amino-6-oxopimelate -> H2O + H+ + tetrahydrodipicolinate | cytosol | 3.5.99.- | - | -
Acetyl-CoA:L-2,3,4,5-tetrahydrodipicolinate N2-acetyltransferase | H2O + Acetyl-CoA + tetrahydrodipicolinate <-> CoA + L-2-Acetamido-6-oxopimelate | cytosol | 2.3.1.89 | 1598_._293_._peg_._468 | -